One subsystem of V_cholerae_N16961 (behzadk/ParaGEM), a genome-scale metabolic model of an organism or community that the file does not name: 9 reactions and 11 genes.
The model file names no subsystems; reactions are grouped by the subsystem or pathway that their identifiers have in BiGG, VMH, KEGG or MetaCyc, so a group may be only a fragment of its pathway.

- L-Alanine <=> D-Alanine in the cytosol. Alanine racemase (EC 5.1.1.1), encoded by AAF93545_1 or AAF94470_1.
- D-Alanine + FAD + H2O => FADH2 + Ammonium + Pyruvate in the cytosol. D-Amino acid dehydrogenase (EC 1.4.99.1), encoded by AAF93951_1.
- 2-Oxoglutarate + L-Alanine <=> L-Glutamate + Pyruvate in the cytosol. L-alanine transaminase (EC 2.6.1.2), encoded by AAF95125_1.
- 2-Oxoglutarate + L-Aspartate <=> L-Glutamate + Oxaloacetate in the cytosol. Aspartate transaminase (EC 2.6.1.1), encoded by AAF94452_1 or AAF96505_1.
- 4-Phospho-L-aspartate + H+ + NADPH => L-Aspartate 4-semialdehyde + NADP+ + Phosphate in the cytosol. Aspartate semialdehyde dehydrogenase  irreversible (EC 1.2.1.11), encoded by AAF95184_1.
- L-Asparagine + H2O => L-Aspartate + Ammonium in the periplasm. L-asparaginase (EC 3.5.1.38), encoded by AAF95143_1.
- L-Asparagine + H2O => L-Aspartate + Ammonium in the cytosol. L-asparaginase (EC 3.5.1.38), encoded by AAF95143_1 or AAF95744_1.
- L-Aspartate + ATP + L-Glutamine + H2O => AMP + L-Asparagine + L-Glutamate + H+ + Diphosphate in the cytosol. Asparagine synthase (glutamine-hydrolysing) (EC 6.3.5.4), encoded by AAF94152_1.
- L-Aspartate => Fumarate + Ammonium in the cytosol. L-aspartase (EC 4.3.1.1), encoded by AAF95839_1.

Subsystem: Alanine and Aspartate Metabolism